S16_minglc_871_04-11-2021 (andreas-wagner-uzh/community-assembly-2022): Vitamin B6 metabolism
Organism: an organism or community that the file does not name
4 reactions.
The model file names no subsystems; reactions are grouped by the subsystem or pathway that their identifiers have in BiGG, VMH, KEGG or MetaCyc, so a group may be only a fragment of its pathway.

1. Pyridoxamine-5'-phosphate:2-oxoglutarate aminotransferase
   2-Oxoglutarate + pyam5p <-> Pyridoxal phosphate + glu-D  (cytosol)

2. NAD-dependent threonine 4-phosphate dehydrogenase
   NAD + 4-(Phosphonooxy)-threonine -> NADH + H+ + 2-Amino-3-oxo-4-phosphonooxybutyrate  (cytosol)

3. rxn05116
   2-Amino-3-oxo-4-phosphonooxybutyrate -> CO2 + 3-Amino-2-oxopropyl phosphate  (cytosol)

4. Pyridoxamine:pyruvate aminotransferase
   Pyruvate + pydam <-> L-Alanine + pydx  (cytosol)